One subsystem of Hyphomicrobium-nitrativorans (paromita98/RECONSTRUCTION-OF-GENOME-SCALE-METABOLIC-MODEL), a genome-scale metabolic model of Hyphomicrobium nitrativorans: 3 reactions and 5 genes.

reaction | equation | compartment | EC | gene rule | PMID
succinyl-CoA:3-hydroxy-3-methylglutarate CoA-transferase | Succinyl-CoA + Meglutol ⇌ Succinate + HMG-CoA | cytosol | 2.8.3.13 | - | -
5-Aminopentanoate:2-oxoglutarate aminotransferase | 2-Oxoglutarate + 5-Aminopentanoate ⇌ L-Glutamate + 5-Oxopentanoate | cytosol | 2.6.1.48 | NC_022997_1_2172412_2171135 | -
glutarate-semialdehyde:NAD+ oxidoreductase | H2O + NAD + 5-Oxopentanoate ⇌ 2 H+ + NADH + Glutarate | cytosol | 1.2.1.20 | NC_022997_1_1481145_1479736 or NC_022997_1_2173845_2172439 or NC_022997_1_2432371_2430950 or NC_022997_1_2652127_2653641 | -

Genes: NC_022997_1_2172412_2171135, NC_022997_1_1481145_1479736, NC_022997_1_2173845_2172439, NC_022997_1_2432371_2430950, NC_022997_1_2652127_2653641

Subsystem: L-lysine degradation IV